Butanoate metabolism in an organism or community that the file does not name
Subsystem of SRR9220016.asm1 (Gibbons-Lab/2021_microbiome_course_data), a genome-scale metabolic model of an organism or community that the file does not name. It holds 14 reactions and 21 genes.
The model file names no subsystems; reactions are grouped by the subsystem or pathway that their identifiers have in BiGG, VMH, KEGG or MetaCyc, so a group may be only a fragment of its pathway.

1. Alcohol dehydrogenase (butanol) NADP depnedent (ALCD4y), EC 1.1.1.-, 1.1.1.1, 1.1.1.188, 1.1.1.2, 1.1.1.21
   Butanol + NADP+ -> Butanal + H+ + NADPH  (cytosol)
   Genes: k141_74_73
   KEGG R03545; MetaNetX MNXR95729

2. Butanol synthase (BTS), EC 1.1.1.-
   Butanal + H+ + NADH <-> 1-Butanol + NAD+  (cytosol)
   Genes: k141_113_184 or k141_40_351 or k141_48_13 or k141_51_336 or k141_74_73 or k141_90_31
   Rhea 33199, 33200; KEGG R03544; MetaNetX MNXR95728

3. Butanol synthase (NADPH) (BTS_nadph), EC 1.1.1.-, 1.1.1.1, 1.1.1.188, 1.1.1.2, 1.1.1.21
   Butanal + H+ + NADPH -> 1-Butanol + NADP+  (cytosol)
   Genes: k141_72_103 or k141_74_73
   KEGG R03545; MetaNetX MNXR95729

4. 3-HYDROXYBUTYRATE-DEHYDROGENASE-RXN (BDH), EC 1.1.1.30
   (R)-3-Hydroxybutanoate + NAD+ <-> Acetoacetate + H+ + NADH  (cytosol)
   Genes: k141_104_151
   Rhea 20521, 20522; KEGG R01361; MetaNetX MNXR96232

5. BNOCA
   Butanoyl-CoA + H+ + NADPH -> Butanal + CoA + NADP+  (cytosol)
   Genes: k141_74_73

6. Butyryl-coA reductase (NADH) (BTCOARx), EC 1.2.1.10, 1.2.1.57, 1.2.1.87
   Butanoyl-CoA + H+ + NADH -> Butanal + CoA + NAD+  (cytosol)
   Genes: k141_74_73
   Rhea 22968, 22969; KEGG R01172; MetaNetX MNXR96320

7. R R  butanediol dehydrogenase (BTDD_RR), EC 1.1.1.4
   R R 2 3 Butanediol + NAD+ <-> R Acetoin + H+ + NADH  (cytosol)
   Genes: k141_40_197 or k141_40_390 or k141_72_77 or k141_90_130
   MetaNetX MNXR96327

8. Acetoin dehydrogenase (ACTD), EC 1.1.1.303
   R Acetoin + NAD+ -> Diacetyl + H+ + NADH  (cytosol)
   Genes: k141_104_151 or k141_40_351
   Rhea 22900, 22901; KEGG R02855; MetaNetX MNXR95419

9. ACTD_1
   Diacetyl + NADH + H+ -> R Acetoin + NAD+  (cytosol)
   Genes: k141_77_67

10. Acetoin dehydrogenase (ACTDa)
   R Acetoin + NADP+ -> Diacetyl + H+ + NADPH  (cytosol)
   Genes: k141_104_151 or k141_40_351
   KEGG R02856; MetaNetX MNXR95421

11. SAOR
   Diacetyl + NADH + H+ -> S-acetoin + NAD+  (cytosol)
   Genes: k141_77_67

12. AAAN
   Acetaldehyde + Acetyl-CoA + H+ + NADH <-> S-acetoin + CoA + NAD+  (cytosol)
   Genes: k141_48_96

13. HCO3 equilibration reaction (HCO3E), EC 4.2.1.1
   CO2 + H2O <-> H+ + Bicarbonate  (cytosol)
   Genes: k141_49_14 or k141_74_42 or k141_90_298 (can also be spontaneous)
   Rhea 10748, 10749; KEGG R00132, R10092; MetaNetX MNXR100482

14. HMGL_2
   Hydroxymethylglutaryl CoA -> Acetoacetate + Acetyl-CoA  (cytosol)
   Genes: k141_104_15 or k141_47_5 or k141_51_235 or k141_90_212

Genes: k141_48_96, k141_104_151, k141_40_351, k141_77_67, k141_74_73, k141_40_197, k141_40_390, k141_72_77, k141_90_130, k141_113_184, k141_48_13, k141_51_336, k141_90_31, k141_72_103, k141_49_14, k141_74_42, k141_90_298, k141_104_15, k141_47_5, k141_51_235, k141_90_212